AGORA2 Clostridium botulinum Bf: Ubiquinone and other terpenoid-quinone biosynthesis
Organism: Clostridium botulinum Bf
19 reactions and 2 genes.

1. Hydroxybenzoate octaprenyltransferase, EC 2.5.1.39
   4-hydroxybenzoate + all-trans-Octaprenyl diphosphate → 3-Octaprenyl-4-hydroxybenzoate + Diphosphate  (cytosol)

2. Octaprenyl-hydroxybenzoate decarboxylase, EC 4.1.1.-
   3-Octaprenyl-4-hydroxybenzoate + H+ → 2-Octaprenylphenol + CO2  (cytosol)

3. 2-Octaprenylphenol hydroxylase (anaerobic)
   2-Octaprenylphenol + 2 ATP + 3 H2O + NAD+ → 2-Octaprenyl-6-hydroxyphenol + 2 ADP + 3 H+ + NADH + 2 phosphate  (cytosol)

4. 2-octaprenyl-6-hydroxyphenol methylase, EC 2.1.1.222, 2.1.1.64
   2-Octaprenyl-6-hydroxyphenol + S-Adenosyl-L-methionine → 2-Octaprenyl-6-methoxyphenol + S-Adenosyl-L-homocysteine + H+  (cytosol)

5. 2-octaprenyl-6-methoxyphenol hydroxylase (anaerobic), EC 1.14.13.-
   2-Octaprenyl-6-methoxyphenol + 2 ATP + 3 H2O + NAD+ → 2-Octaprenyl-6-methoxy-1,4-benzoquinol + 2 ADP + 3 H+ + NADH + 2 phosphate  (cytosol)

6. 2-Octaprenyl-6-methoxy-benzoquinol methylase, EC 2.1.1.201
   2-Octaprenyl-6-methoxy-1,4-benzoquinol + S-Adenosyl-L-methionine → 2-Octaprenyl-3-methyl-6-methoxy- 1,4-benzoquinol + S-Adenosyl-L-homocysteine + H+  (cytosol)
   Genes: 445336.4.peg.2158

7. 2-Octaprenyl-3-methyl-6-methoxy-1,4-benzoquinol hydroxylase (anaerobic), EC 1.14.13.-
   2-Octaprenyl-3-methyl-6-methoxy- 1,4-benzoquinol + 2 ATP + 3 H2O + NAD+ → 2-Octaprenyl-3-methyl-5-hydroxy-6-methoxy-1,4-benzoquinol + 2 ADP + 3 H+ + NADH + 2 phosphate  (cytosol)

8. 3-Dimethylubiquinonol 3-methyltransferase, EC 2.1.1.64
   2-Octaprenyl-3-methyl-5-hydroxy-6-methoxy-1,4-benzoquinol + S-Adenosyl-L-methionine → S-Adenosyl-L-homocysteine + H+ + Ubiquinol-8  (cytosol)

9. S-adenosylmethione:2-demthylmenaquinone methyltransferase (menaquinone 7), reversed, EC 2.1.1.163
   S-Adenosyl-L-homocysteine + H+ + Menaquinone 7 → 2-Demethylmenaquinone 7 + S-Adenosyl-L-methionine  (cytosol)

10. 1,4-dihydroxy-2-naphthoate polyprenyltransferase, EC 2.5.1.74
   2-Demethylmenaquinone 7 + CO2 + NADH + Diphosphate → 1,4-Dihydroxy-2-naphthoate + all-trans-Heptaprenyl diphosphate + NAD+  (cytosol)

11. 1,4-dihydroxy-2-naphthoate octaprenyltransferase, EC 2.5.1.74
   1,4-Dihydroxy-2-naphthoate + H+ + all-trans-Octaprenyl diphosphate → 2-Demethylmenaquinol 8 + CO2 + Diphosphate  (cytosol)

12. S-adenosylmethione:2-demthylmenaquinole methyltransferase (menaquinone 8), EC 2.1.1.163
   2-Demethylmenaquinol 8 + S-Adenosyl-L-methionine → S-Adenosyl-L-homocysteine + H+ + Menaquinol 8  (cytosol)
   Genes: 445336.4.peg.2158

13. S-adenosylmethione:2-demthylmenaquinone methyltransferase (menaquinone 8)
   2-Demethylmenaquinone 8 + S-Adenosyl-L-methionine ⇌ S-Adenosyl-L-homocysteine + H+ + Menaquinone 8  (cytosol)
   Genes: g.1519.peg.1005

14. 2-heptaprenyl-1,4-naphthoquinone methyltransferase (EC 2.1.1.163), EC 2.1.1.-
   S-Adenosyl-L-methionine + Demethylphylloquinone ⇌ S-Adenosyl-L-homocysteine + H+ + phylloquinone  (cytosol)
   Genes: g.1519.peg.1005

15. isochorismate synthase, EC 5.4.99.6
   chorismate ⇌ Isochorismate  (cytosol)

16. 2 succinyl 6 hydroxy 2 4 cyclohexadiene 1 carboxylate synthase, EC 4.2.99.20, 2.2.1.9
   2-Oxoglutarate + H+ + Isochorismate ⇌ 2-Succinyl-6-hydroxy-2,4-cyclohexadiene-1-carboxylate + CO2 + Pyruvate  (cytosol)

17. O-succinylbenzoate-CoA synthase, EC 4.2.1.-
   2-Succinyl-6-hydroxy-2,4-cyclohexadiene-1-carboxylate → H2O + o-Succinylbenzoate  (cytosol)

18. o-succinylbenzoate-CoA ligase, EC 6.2.1.26
   ATP + CoA + o-Succinylbenzoate → AMP + Diphosphate + O-Succinylbenzoyl-CoA  (cytosol)

19. naphthoate synthase, EC 4.1.3.36
   O-Succinylbenzoyl-CoA → CoA + 1,4-Dihydroxy-2-naphthoate  (cytosol)